4-nitrotoluene degradation I in Phenylobacterium zucineum
Subsystem of Phenylobacterium-zucineum (paromita98/RECONSTRUCTION-OF-GENOME-SCALE-METABOLIC-MODEL), a genome-scale metabolic model of Phenylobacterium zucineum. It holds 5 reactions and 9 genes.

1. Benzaldehyde:NAD+ oxidoreductase, EC 1.2.1.29
   H2O + NAD + Benzaldehyde <=> 2 H+ + NADH + Benzoate  (cytosol)
   Genes: NC_011144_1_1842052_1843425 or NC_011144_1_2233759_2232326 or NC_011144_1_2827533_2826115 or NC_011144_1_3263179_3261734
   KEGG R01419, R01486; MetaNetX MNXR96365

2. Gentisate aldehyde:NAD+ oxidoreductase, EC 1.2.1.29
   H2O + NAD + Gentisate aldehyde <=> 2 H+ + NADH + Gentisate  (cytosol)
   Genes: NC_011144_1_1842052_1843425 or NC_011144_1_2233759_2232326 or NC_011144_1_2827533_2826115 or NC_011144_1_3263179_3261734
   KEGG R02655; MetaNetX MNXR105348

3. 4-Hydroxyphenylacetaldehyde:NAD+ oxidoreductase, EC 1.2.1.29
   H2O + NAD + 4-Hydroxyphenylacetaldehyde <=> 2 H+ + NADH + 4-Hydroxyphenylacetate  (cytosol)
   Genes: NC_011144_1_1842052_1843425 or NC_011144_1_2233759_2232326 or NC_011144_1_2827572_2826115 or NC_011144_1_3263179_3261734
   MetaNetX MNXR95004

4. 3,4-Dihydroxyphenylacetaldehyde:NAD+ oxidoreductase, EC 1.2.1.3, 1.1.1.70
   H2O + NAD + Protocatechuatealdehyde <=> 2 H+ + NADH + Homoprotocatechuate  (cytosol)
   Genes: NC_011144_1_1133377_1131989 or NC_011144_1_1842034_1843413 or NC_011144_1_2233684_2232263 or NC_011144_1_2827533_2826115 or NC_011144_1_3263137_3261725
   KEGG R03300; MetaNetX MNXR94831

5. p-cumic aldehyde:NAD+ oxidoreductase, EC 1.2.1.29
   H2O + NAD + Cuminaldehyde <=> 2 H+ + NADH + p-Cumate  (cytosol)
   Genes: NC_011144_1_1842052_1843425 or NC_011144_1_2233759_2232326 or NC_011144_1_2827533_2826115 or NC_011144_1_3263179_3261734
   KEGG R05235; MetaNetX MNXR109411

Genes: NC_011144_1_1842052_1843425, NC_011144_1_2233759_2232326, NC_011144_1_2827533_2826115, NC_011144_1_3263179_3261734, NC_011144_1_2827572_2826115, NC_011144_1_1133377_1131989, NC_011144_1_1842034_1843413, NC_011144_1_2233684_2232263, NC_011144_1_3263137_3261725